Path2Models BMID000000140809: Propanoate metabolism
Organism: Rickettsia prowazekii str. RpGvF24
7 reactions and 8 genes.
The model assigns no subsystems; reactions are grouped by the KEGG pathway of their KEGG reaction, so a group may be only a fragment of its pathway. Arrows are two-way because the pipeline did not curate directions.

- CoA + acetoacetyl-CoA(4-) <-> 2 acetyl-CoA(4-) in the intracellular. Acetyl-CoA:acetyl-CoA C-acetyltransferase (EC 2.3.1.16, 2.3.1.9), encoded by MA7_03560.
- H(+) + (S)-methylmalonyl-CoA(5-) + ADP + phosphate <-> ATP + bicarbonate + propionyl-CoA(4-) in the intracellular. Propanoyl-CoA:carbon-dioxide ligase (ADP-forming) (EC 6.4.1.3), encoded by MA7_02960 or MA7_02965.
- CoA + propanoyl phosphate <-> propionyl-CoA(4-) + phosphate in the intracellular. propanoyl-CoA:phosphate propanoyltransferase (EC 2.3.1.8, 2.3.1.n10), encoded by MA7_00525.
- ATP + propionate <-> propanoyl phosphate + ADP in the intracellular. ATP:propanoate phosphotransferase (EC 2.7.2.1, 2.7.2.15), encoded by MA7_00530.
- H2O + acryloyl-CoA(4-) <-> 3-hydroxypropanoyl-CoA(4-) in the intracellular. 3-Hydroxypropionyl-CoA hydro-lyase (EC 4.2.1.116, 4.2.1.17), encoded by MA7_02675.
- ADP + phosphate + succinyl-CoA(5-) <-> CoA + succinate(2-) + ATP in the intracellular. Succinate:CoA ligase (ADP-forming) (EC 6.2.1.4, 6.2.1.5), encoded by MA7_02095 or MA7_02100.
- H(+) + CoA + succinate(2-) + GTP <-> GDP(2-) + phosphate + succinyl-CoA(5-) in the intracellular. Succinate:CoA ligase (GDP-forming) (EC 6.2.1.4), encoded by MA7_02095 or MA7_02100.